Phenylalanine, tyrosine and tryptophan biosynthesis in Hoylesella timonensis 4401737 = DSM 22865 = JCM 15640
Subsystem of 1122992.3 (emmamglass/bacterialvaginosis_interactions), a genome-scale metabolic model of Hoylesella timonensis 4401737 = DSM 22865 = JCM 15640. It holds 14 reactions and 13 genes.
The model file names no subsystems; reactions are grouped by the subsystem or pathway that their identifiers have in BiGG, VMH, KEGG or MetaCyc, so a group may be only a fragment of its pathway.
Gene identifiers with a prefix, such as mdv:C5Q96_00430, appear to be sequence matches in KEGG and can belong to other species.

1. L-arogenate:2-oxoglutarate aminotransferase, EC 2.6.1.57, 2.6.1.78
   Pretyrosine + Oxaloacetate <-> Prephenate + L-Aspartate  (cytosol)
   Genes: mdv:C5Q96_00430

2. Prephenate Dehydrogenase, EC 1.3.1.12
   NAD + Prephenate -> NADH + CO2 + p-hydroxyphenylpyruvate  (cytosol)
   Genes: pfus:ADJ77_03710

3. ATP:shikimate 3-phosphotransferase, EC 2.7.1.71
   Shikimate + ATP <-> 3-phosphoshikimate + ADP + H+  (cytosol)
   Genes: poc:NCTC13071_00438

4. 3-Phosphoshikimate 1-Carboxyvinyltransferase, EC 2.5.1.19
   Phosphoenolpyruvate + 3-phosphoshikimate -> Phosphate + 5-O--1-Carboxyvinyl-3-phosphoshikimate  (cytosol)
   Genes: peo:AS203_09070 or emg:BBD33_02220

5. Chorismate Synthase, EC 4.2.3.5
   5-O--1-Carboxyvinyl-3-phosphoshikimate -> Phosphate + Chorismate  (cytosol)
   Genes: pit:PIN17_A1156

6. Chorismate Mutase, EC 5.4.99.5
   Chorismate -> Prephenate  (cytosol)
   Genes: peo:AS203_09720

7. 3-Dehydroquinate-Synthase-Rxn.D, EC 4.2.3.4
   DAHP -> Phosphate + 5-Dehydroquinate  (cytosol)
   Genes: poc:NCTC13071_01460

8. 3-DEHYDROQUINATE-DEHYDRATASE-RXN, EC 4.2.1.10
   5-Dehydroquinate <-> 3-Dehydroshikimate + H2O  (cytosol)
   Genes: pru:PRU_2289

9. Shikimate 5-Dehydrogenase, EC 1.1.1.25, 1.1.1.282
   NADP + Shikimate <-> NADPH + H+ + 3-Dehydroshikimate  (cytosol)
   Genes: pmz:HMPREF0659_A6714

10. ANPRT, EC 2.4.2.18
   Anthranilate + PRPP -> PPi + H+ + N-5-phosphoribosyl-anthranilate  (cytosol)
   Genes: daa:AKL17_1428

11. Pra Isomerase, EC 5.3.1.24
   N-5-phosphoribosyl-anthranilate <-> 1-(2-carboxyphenylamino)-1-deoxyribulose 5-phosphate  (cytosol)
   Genes: poc:NCTC13071_01925

12. 1-(2-Carboxyphenylamino)-1-Deoxy-D-Ribulose-5-Phosphate Carboxy-Lyase(Cyclizing), EC 4.1.1.48
   1-(2-carboxyphenylamino)-1-deoxyribulose 5-phosphate + H+ -> H2O + CO2 + Indoleglycerol phosphate  (cytosol)

13. (1S,2R)-1-C-(Indol-3-Yl)Glycerol 3-Phosphate D-Glyceraldehyde-3-Phosphate-Lyase, EC 4.1.2.8, 4.2.1.20
   Indoleglycerol phosphate <-> indol + Glyceraldehyde3-phosphate  (cytosol)
   Genes: peo:AS203_09845

14. L-Serine hydro-lyase (adding indoleglycerol-phosphate), EC 4.2.1.122, 4.2.1.20
   L-Serine + indol -> L-Tryptophan + H2O  (cytosol)
   Genes: peo:AS203_09845